Biosynthesis of ansamycins in Helicobacter pylori Puno135
Subsystem of Path2Models BMID000000142771, a genome-scale metabolic model of Helicobacter pylori Puno135. It holds 1 reaction and 1 gene.
The model assigns no subsystems; reactions are grouped by the KEGG pathway of their KEGG reaction, so a group may be only a fragment of its pathway. Arrows are two-way because the pipeline did not curate directions.

1. sedoheptulose-7-phosphate:D-glyceraldehyde-3-phosphate glycolaldehydetransferase (MNXR60191_i), EC 2.2.1.-, 2.2.1.1
   sedoheptulose 7-phosphate(2-) + 1-deoxy-1-imino-D-erythrose 4-phosphate <-> 3-amino-3-deoxy-D-fructose 6-phosphate + D-ribose 5-phosphate  (intracellular)
   Genes: HPPN135_01845
   KEGG R06590